173675.0 (lanl/friendlyNets): genome-scale metabolic model of Sphingopyxis witflariensis
File 173675.0.xml in the GitHub repository lanl/friendlyNets.

The model has 1177 reactions, 1134 metabolites and 844 genes. Metabolites by compartment: cytosol 1071, extracellular space 63.
The model file names no subsystems; reactions are grouped by the subsystem or pathway that their identifiers have in BiGG, VMH, KEGG or MetaCyc, so a group may be only a fragment of its pathway.

Subsystems (reactions, genes):
- Reactions with no subsystem: 317, 246
- Transport: 77, 89
- Exchange and demand reactions: 66, 0
- Purine metabolism: 57, 38
- Pyrimidine metabolism: 36, 26
- Fatty acid biosynthesis: 32, 30
- Porphyrin and chlorophyll metabolism: 28, 23
- Arginine and proline metabolism: 26, 32
- Valine, leucine and isoleucine degradation: 25, 45
- Cysteine and methionine metabolism: 23, 26
- Glycine, serine and threonine metabolism: 23, 32
- Glycolysis / Gluconeogenesis: 19, 30
- Phenylalanine, tyrosine and tryptophan biosynthesis: 19, 16
- Lipopolysaccharide biosynthesis: 18, 2
- Alanine, aspartate and glutamate metabolism: 16, 34
- Histidine metabolism: 16, 22
- Ubiquinone and other terpenoid-quinone biosynthesis: 15, 11
- Folate biosynthesis: 14, 13
- Nicotinate and nicotinamide metabolism: 14, 15
- Fatty acid elongation: 14, 25
- Citrate cycle (TCA cycle): 13, 13
- Pantothenate and CoA biosynthesis: 13, 8
- Valine, leucine and isoleucine biosynthesis: 13, 14
- Fatty Acid Degradation: 12, 49
- Lysine biosynthesis: 12, 10
- Glyoxylate and dicarboxylate metabolism: 12, 15
- Phenylalanine metabolism: 11, 18
- Terpenoid backbone biosynthesis: 11, 5
- Pentose phosphate pathway: 11, 11
- Amino sugar and nucleotide sugar metabolism: 10, 10
- Riboflavin metabolism: 9, 6
- Pyruvate metabolism: 9, 10
- Thiamine metabolism: 8, 6
- One carbon pool by folate: 8, 8
- biotin biosynthesis I: 8, 7
- Peptidoglycan biosynthesis: 7, 5
- Glutathione metabolism: 6, 12
- Vitamin B6 metabolism: 6, 5
- Biotin metabolism: 6, 4
- Streptomycin biosynthesis: 6, 2
- molybdenum cofactor biosynthesis: 6, 6
- Methane metabolism: 5, 4
- Tryptophan metabolism: 5, 3
- Glycerophospholipid metabolism: 5, 4
- Benzoate degradation: 4, 6
- Pentose and glucuronate interconversions: 4, 4
- Carotenoid biosynthesis: 4, 2
- beta-Alanine metabolism: 4, 7
- Fructose and mannose metabolism: 4, 3
- Nitrogen metabolism: 4, 4
- superpathway of chorismate metabolism: 4, 4
- Starch and sucrose metabolism: 3, 4
- D-Glutamine and D-glutamate metabolism: 3, 4
- Synthesis and degradation of ketone bodies: 3, 4
- Glycerolipid metabolism: 3, 6
- ubiquinol-8 biosynthesis (eukaryotic): 3, 0
- glycerol-3-phosphate to cytochrome bo oxidase electron transfer: 2, 1
- Lysine degradation: 2, 1
- Inositol phosphate metabolism: 2, 1
- Carbon fixation in photosynthetic organisms: 2, 2
- Aminobenzoate degradation: 2, 2
- ATP biosynthesis: 2, 10
- adenosylcobalamin biosynthesis II (aerobic): 2, 3
- D-Alanine metabolism: 2, 3
- Propanoate metabolism: 2, 4
- aerobic respiration I (cytochrome c): 2, 9
- Sulfur metabolism: 2, 3
- long-chain fatty acid activation: 2, 16
- Lipid A-core biosynthesis (E. coli K-12): 2, 0
- cyanophycin metabolism: 2, 0
- Biosynthesis of siderophore group nonribosomal peptides: 1, 1
- Caprolactam degradation: 1, 3
- (aminomethyl)phosphonate degradation: 1, 1
- 2-deoxy-D-glucose 6-phosphate degradation: 1, 1
- sporopollenin precursors biosynthesis: 1, 1
- Cyanoamino acid metabolism: 1, 1
- L-lysine biosynthesis I: 1, 1
- superpathway of phospholipid biosynthesis I (bacteria): 1, 1
- 1,3-propanediol biosynthesis (engineered): 1, 1
- superoxide radicals degradation: 1, 2
- Galactose metabolism: 1, 1
- rubber biosynthesis: 1, 1
- formaldehyde oxidation II (glutathione-dependent): 1, 1
- heterolactic fermentation: 1, 1
- Geraniol degradation: 1, 1
- Tyrosine metabolism: 1, 3
- Butanoate metabolism: 1, 16
- Biosynthesis of unsaturated fatty acids: 1, 1
- L-valine degradation I: 1, 1
- Carbon fixation pathways in prokaryotes: 1, 2
- Styrene degradation: 1, 1
- Flavonoid biosynthesis: 1, 1
- superpathway of histidine, purine, and pyrimidine biosynthesis: 1, 1
- 9-decynoate biosynthesis: 1, 2
- muropeptide degradation: 1, 5
- superpathway of purine nucleotides de novo biosynthesis II: 1, 1
- pentose phosphate pathway (oxidative branch) I: 1, 1
- Sphingolipid metabolism: 1, 1
- thiamine diphosphate biosynthesis I (E. coli): 1, 1
- biotin biosynthesis II: 1, 1
- pyruvate fermentation to acetate and lactate I: 1, 6
- methylerythritol phosphate pathway I: 1, 1
- lipoate biosynthesis and incorporation III (Bacillus): 1, 1
- L-lysine degradation VII: 1, 0
- superpathway of (Kdo)2-lipid A biosynthesis: 1, 0
- pyridoxal 5'-phosphate biosynthesis II: 1, 0
- superpathway of fatty acid biosynthesis II (plant): 1, 0
- fatty acid elongation -- saturated: 1, 0
- palmitate biosynthesis I (animals and fungi): 1, 0

Biomass reaction biomass: 0.0311453 Phosphatidylglycerol dioctadecanoyl + 0.0250106 core oligosaccharide lipid A + 0.0311453 Stearoylcardiolipin (B. subtilis) + 0.00280616 Cl- + 0.00280616 Calomide + 0.00280616 Tetrahydrofolate + 0.00280616 Ubiquinone-8 + 0.00280616 Heme + 0.00280616 Fe2+ + 0.0250106 Peptidoglycan polymer (n subunits) + 0.00280616 Menaquinone 8 + 0.00280616 Riboflavin + 0.00280616 NAD + 0.00280616 Siroheme + 40.1102 ATP + 0.219088 L-Glutamate + 0.0908319 UTP + 0.00280616 FMN + 0.00280616 Spermidine + 0.00280616 CoA + 0.0311453 phosphatidylethanolamine dioctadecanoyl + 0.00280616 Sulfate + 0.427934 L-Alanine + DNA replication + 0.00280616 Mn2+ + 0.00280616 Zn2+ + 0.211073 L-Threonine + 0.00280616 10-Formyltetrahydrofolate + 0.00280616 Pyridoxal phosphate + 0.00280616 BIOT + 0.00280616 ACP + 0.246697 L-Arginine + 0.00280616 S-Adenosyl-L-methionine + 0.0157642 TTP + Protein biosynthesis + 0.135407 GTP + 0.375389 L-Leucine + 0.00280616 GSH + 0.00280616 Co2+ + 0.00280616 Cu2+ + 0.200831 L-Aspartate + 0.184355 L-Proline + 0.0841036 CTP + 0.00280616 2-Demethylmenaquinone 8 + 0.241799 L-Isoleucine + 0.219088 L-Glutamine + 0.00280616 NADP + 0.00280616 5-Methyltetrahydrofolate + 0.00280616 Ca2+ + 0.50987 Glycine + 0.154519 L-Phenylalanine + RNA transcription + 0.00280616 Putrescine + 0.0162769 dCTP + 0.200831 L-Asparagine + 0.127801 L-Methionine + 0.00280616 UDP-N-acetylglucosamine + 0.0157642 dATP + 0.352233 L-Valine + 0.0250106 Bactoprenyl diphosphate + 0.120677 L-Tyrosine + 0.0472019 L-Tryptophan + 0.0162769 dGTP + 0.00280616 fe3 + 0.0761465 L-Cysteine + 0.00280616 TPP + 0.0792636 L-Histidine + 35.5403 H2O + 0.00280616 FAD + 0.179456 L-Serine + 0.00280616 K+ + 0.285438 L-Lysine + 0.00280616 Mg => Biomass + 0.00280616 apo-ACP + 40 ADP + 40 H+ + 0.4846 PPi + 39.9972 Phosphate + 0.00280616 Dimethylbenzimidazole + 0.0250106 Peptidoglycan polymer (n-1 subunits) + 0.00280616 Cobinamide